One subsystem of KBase model GCF_000179635.2, a genome-scale metabolic model of Hominimerdicola alba 7 = DSM 20455: 7 reactions and 5 genes.
The model file names no subsystems; reactions are grouped by the subsystem or pathway that their identifiers have in BiGG, VMH, KEGG or MetaCyc, so a group may be only a fragment of its pathway.

- L-Malate <=> H2O + Fumarate in the cytosol. (S)-malate hydro-lyase (fumarate-forming) (EC 4.2.1.2), encoded by RUMAL_RS01750 and RUMAL_RS15510. KEGG R01082.
- NADP + Isocitrate <=> NADPH + H+ + Oxalosuccinate in the cytosol. Isocitrate:NADP+ oxidoreductase (decarboxylating) (EC 1.1.1.42), encoded by RUMAL_RS15805. KEGG R01899.
- H+ + Oxalosuccinate => CO2 + 2-Oxoglutarate in the cytosol. oxalosuccinate carboxy-lyase (2-oxoglutarate-forming) (EC 1.1.1.42, 4.1.1.-), encoded by RUMAL_RS15805. KEGG R00268.
- Isocitrate <=> H2O + cis-Aconitate in the cytosol. isocitrate hydro-lyase (cis-aconitate-forming) (EC 4.2.1.3), encoded by RUMAL_RS15785. KEGG R01900.
- Citrate <=> H2O + cis-Aconitate in the cytosol. citrate hydro-lyase (cis-aconitate-forming) (EC 4.2.1.3, 4.2.1.4), encoded by RUMAL_RS15785. KEGG R01325.
- H2O + Acetyl-CoA + Oxaloacetate => CoA + H+ + Citrate in the cytosol. acetyl-CoA:oxaloacetate C-acetyltransferase (thioester-hydrolysing) (EC 2.3.3.1, 2.3.3.16, 2.3.3.3), encoded by RUMAL_RS02855. KEGG R00351.
- ATP + CoA + Succinate => ADP + Phosphate + Succinyl-CoA in the cytosol. Succinate:CoA ligase (ADP-forming) (EC 6.2.1.5), no gene assigned. KEGG R00405.

Genes: RUMAL_RS15805, RUMAL_RS01750, RUMAL_RS15510, RUMAL_RS15785, RUMAL_RS02855

Subsystem: Citrate cycle (TCA cycle)